Porphyrin and chlorophyll metabolism in Bacteroides sp. D2
Subsystem of Bacteroides sp. D2 (cgj-tang/MAMBO_MCMC_run), a genome-scale metabolic model of Bacteroides sp. D2. It holds 8 reactions and 9 genes.
The model file names no subsystems; reactions are grouped by the subsystem or pathway that their identifiers have in BiGG, VMH, KEGG or MetaCyc, so a group may be only a fragment of its pathway.

1. cob(I)yrinic acid a,c-diamide adenosyltransferase, EC 2.5.1.17
   ATP + Cob(I)yrinate a,c diamide + proton -> Adenosyl cobyrinate diamide + triphosphate(5-)  (cytosol)
   Genes: 0000000.0.peg.3838 or 0000000.0.peg.5098

2. ferroxidase, EC 1.16.3.1
   4 Fe2+ + 4 proton + O2 -> 4 Fe3+ + 2 Water  (cytosol)
   Genes: 0000000.0.peg.822

3. precorrin-3B C17-methyltransferase, EC 2.1.1.131
   S-Adenosyl-L-methionine + Precorrin 3B -> S-Adenosyl-L-homocysteine + 3 proton + Precorrin 4  (cytosol)
   Genes: 0000000.0.peg.3841

4. precorrin-4 C11-methyltransferase, EC 2.1.1.133
   S-Adenosyl-L-methionine + Precorrin 4 -> S-Adenosyl-L-homocysteine + proton + Precorrin 5  (cytosol)
   Genes: 0000000.0.peg.3846

5. precorrin-2 C20-methyltransferase, EC 2.1.1.130
   S-Adenosyl-L-methionine + dihydrosirohydrochlorin -> S-Adenosyl-L-homocysteine + proton + Precorrin 3 A  (cytosol)
   Genes: 0000000.0.peg.3844

6. precorrin-6A reductase, EC 1.3.1.54
   proton + Nicotinamide adenine dinucleotide phosphate - reduced + Precorrin 6A -> Nicotinamide adenine dinucleotide phosphate + Precorrin 6B  (cytosol)
   Genes: 0000000.0.peg.3847

7. precorrin-6Y C5,15-methyltransferase (decarboxylating), EC 2.1.1.132
   2 S-Adenosyl-L-methionine + Precorrin 6B -> 2 S-Adenosyl-L-homocysteine + carbon dioxide + 2 proton + Precorrin 8  (cytosol)
   Genes: 0000000.0.peg.3840 or 0000000.0.peg.3840

8. Hydrogenobyrinate  <=> Hydrogenobyrinate a,c diamide, EC 6.3.5.9, 6.3.5.11
   2 ATP + 2 L-glutamine + Water + Hydrogenobyrinate -> 2 ADP + 2 L-glutamate(1-) + proton + Hydrogenobyrinate a,c diamide + Diphosphate  (cytosol)
   Genes: 0000000.0.peg.3839